Fructose and mannose metabolism in Escherichia coli KTE14
Subsystem of AGORA2 Escherichia coli KTE14, a genome-scale metabolic model of Escherichia coli KTE14, version 2.01. It holds 27 reactions and 54 genes.

1. 2-O-alpha-mannosyl-6-phosphate-D-glycerate hydrolase (AM6PGH)
   H2O + 2(alpha-D-Mannosyl-6-phosphate)-D-glycerate ⇌ D-glycerate + D-Mannose 6-phosphate  (cytosol)
   Genes: WP_000648976.1

2. Mannose-6-Phosphate Isomerase (MAN6PI), EC 5.3.1.8
   D-Mannose 6-phosphate ⇌ D-Fructose 6-phosphate  (cytosol)
   Genes: WCS_RS23355 or WP_001170664.1 or WCS_RS20830

3. ADP:D-fructose-6-phosphate 1-phosphotransferase (ADP1P)
   ADP + D-Fructose 6-phosphate ⇌ AMP + D-Fructose 1,6-bisphosphate + H+  (cytosol)
   Genes: WP_000350265.1 or WCS_RS11920 or WP_001300603.1 or WP_016232159.1 or WCS_RS09270 or WP_000621647.1

4. mannitol-1-phosphate 5-dehydrogenase (M1PD), EC 1.1.1.17
   D-Mannitol 1-phosphate + NAD+ ⇌ D-Fructose 6-phosphate + H+ + NADH  (cytosol)
   Genes: (WP_071524622.1 or WP_071524900.1 or WCS_RS12675 or WP_071840407.1 or WP_000645420.1 or WP_071525045.1) or (WP_071524622.1 or WP_071524900.1 or WP_000645420.1 or WP_071525045.1 or WP_071840407.1 or WCS_RS12675)

5. sorbitol-6-phosphate dehydrogenase (SBTPD), EC 1.1.1.140
   NAD+ + D-Sorbitol 6-phosphate ⇌ D-Fructose 6-phosphate + H+ + NADH  (cytosol)
   Genes: WCS_RS17370 or WCS_RS17370

6. Phosphomannomutase (PMANM), EC 5.4.2.8
   D-Mannose 1-phosphate ⇌ D-Mannose 6-phosphate  (cytosol)
   Genes: WCS_RS20925 or WP_000844295.1 or WCS_RS20835

7. ATP:erythritol 4-phosphotransferase (ETLPT)
   ATP + Erythritol ⇌ ADP + D-Erythritol 4-phosphate  (cytosol)
   Genes: WCS_RS11130 or WP_000136788.1

8. Fructose-2, 6-Bisphosphate 2-Phosphatase (FBP26), EC 3.1.3.46
   beta-D-fructofuranose 2,6-bisphosphate(4-) + H2O → D-Fructose 6-phosphate + phosphate  (cytosol)
   Genes: WCS_RS07015

9. L-fucose isomerase (FCI), EC 5.3.1.25
   L-fucose ⇌ L-fuculose  (cytosol)
   Genes: WP_000724153.1 or WCS_RS16920

10. L-fuculokinase (FCLK), EC 2.7.1.51
   ATP + L-fuculose → ADP + L-Fuculose 1-phosphate + H+  (cytosol)
   Genes: WCS_RS16915 or WP_000808392.1

11. L-fuculose 1-phosphate aldolase (FCLPA), EC 4.1.2.17
   L-Fuculose 1-phosphate ⇌ Dihydroxyacetone phosphate + (S)-lactaldehyde  (cytosol)
   Genes: WCS_RS16930 or WCS_RS15025

12. D-Fructose 1-Phosphate D-Glyceraldehyde-3-Phosphate-Lyase (FBA2), EC 4.1.2.13
   D-Fructose 1-phosphate ⇌ Dihydroxyacetone phosphate + D-Glyceraldehyde  (cytosol)
   Genes: WCS_RS16290 or WP_000440781.1

13. Rhamnulose-1-phosphate aldolase (RMPA), EC 4.1.2.19
   L-Rhamnulose 1-phosphate ⇌ Dihydroxyacetone phosphate + (S)-lactaldehyde  (cytosol)
   Genes: WP_001179745.1 or WCS_RS11245

14. Triokinase (TRIOK), EC 2.7.1.28
   ATP + D-Glyceraldehyde → ADP + Glyceraldehyde 3-phosphate + H+  (cytosol)
   Genes: WCS_RS06860 or WP_001333621.1

15. Fucokinase (FK), EC 2.7.1.52
   ATP + L-fucose → ADP + L-Fucose 1-phosphate + H+  (cytosol)
   Genes: WP_000091263.1 or WCS_RS20020

16. Hexokinase (D-Mannose:ATP) (HEX4), EC 2.7.1.1, 2.7.1.7
   ATP + D-Mannose → ADP + H+ + D-Mannose 6-phosphate  (cytosol)

17. Mannose-1-Phosphate Guanylyltransferase (GDP) (MAN1PT2), EC 2.7.7.22
   GDP + H+ + D-Mannose 1-phosphate → GDP-alpha-D-mannose(2-) + phosphate  (cytosol)
   Genes: (WCS_RS20920 or WCS_RS20830) or (WCS_RS20830 or WCS_RS20920)

18. GDP-D-Mannose Dehydratase (GMAND), EC 4.2.1.47
   GDP-alpha-D-mannose(2-) → GDP-4-dehydro-6-deoxy-alpha-D-mannose(2-) + H2O  (cytosol)
   Genes: WCS_RS20810 or WP_000048187.1

19. GDP-L-Fucose Synthase (GFUCS), EC 1.1.1.271
   GDP-4-dehydro-6-deoxy-alpha-D-mannose(2-) + H+ + NADPH → GDP-L-fucose(2-) + NADP+  (cytosol)
   Genes: WCS_RS20815

20. Alpha-galactosidase (EC 3.2.1.22) (MANA4)
   H2O + mannotriose (beta-1,4) ⇌ D-Galactose + Melibiose  (cytosol)
   Genes: WCS_RS10170

21. mannitol 1 phosphatase (MNLP)
   H2O + D-Mannitol 1-phosphate → D-Mannitol + phosphate  (cytosol)
   Genes: WCS_RS03670

22. L-rhamnose isomerase (RMI), EC 5.3.1.14
   L-Rhamnose ⇌ L-Rhamnulose  (cytosol)
   Genes: (WCS_RS11240 or WP_001311268.1) or (WP_001311268.1 or WCS_RS11240)

23. rhamnulokinase (RMK), EC 2.7.1.5
   ATP + L-Rhamnulose → ADP + H+ + L-Rhamnulose 1-phosphate  (cytosol)
   Genes: WCS_RS11235 or WP_000144073.1

24. salicylaldehyde:NAD+ oxidoreductase (SCALDOR)
   H2O + NAD+ + Salicylaldehyde ⇌ 2 H+ + NADH + Salicylic acid, o-Hydroxybenzoic acid  (cytosol)
   Genes: WP_000799956.1 or WCS_RS13525

25. xylose isomerase (XYLI2), EC 5.3.1.5
   D-glucose ⇌ D-Fructose  (cytosol)
   Genes: (WP_001149591.1 or WCS_RS12865) or (WCS_RS10645 or WP_000789986.1)

26. Hexokinase (D-Fructose:ATP) (HEX7), EC 2.7.1.1, 2.7.1.4
   ATP + D-Fructose → ADP + D-Fructose 6-phosphate + H+  (cytosol)

27. Ketohexokinase (KHK), EC 2.7.1.3
   ATP + D-Fructose → ADP + D-Fructose 1-phosphate + H+  (cytosol)
   Genes: WCS_RS10900

Genes: WP_000350265.1, WCS_RS11920, WP_001300603.1, WP_016232159.1, WCS_RS09270, WP_000621647.1, WP_000648976.1, WCS_RS11130, WP_000136788.1, WCS_RS16290, WP_000440781.1, WCS_RS07015, WP_000724153.1, WCS_RS16920, WCS_RS16915, WP_000808392.1, WCS_RS16930, WCS_RS15025, WP_000091263.1, WCS_RS20020, WCS_RS20815, WCS_RS20810, WP_000048187.1, WCS_RS10900, WP_071524622.1, WP_071524900.1, WCS_RS12675, WP_071840407.1, WP_000645420.1, WP_071525045.1, WCS_RS20920, WCS_RS20830, WCS_RS23355, WP_001170664.1, WCS_RS10170, WCS_RS03670, WCS_RS20925, WP_000844295.1, WCS_RS20835, WCS_RS11240, WP_001311268.1, WCS_RS11235, WP_000144073.1, WP_001179745.1, WCS_RS11245, WCS_RS17370, WP_000799956.1, WCS_RS13525, WCS_RS06860, WP_001333621.1, WP_001149591.1, WCS_RS12865, WCS_RS10645, WP_000789986.1